Nucleotide metabolism - Enterococcus faecalis DENG1
KEGG pathway efn01232
Organism: Enterococcus faecalis DENG1 (Prokaryotes > Bacteria > Bacilli > Enterococcus)
Projected from a reference pathway through KEGG orthologs, so not all of it need apply to this organism.
Class: Pathway map

Deoxyribonucleotide biosynthesis, ADP/GDP/CDP/UDP => dATP/dGTP/dCTP/dUTP (module M00053, complete in this genome):
1. ADP => dADP. dADP + Thioredoxin disulfide + H2O <=> Thioredoxin + ADP (R02017, EC 1.17.4.1). Catalysed by ribonucleoside-diphosphate reductase alpha chain: nrdA (DENG_00460); ribonucleoside-diphosphate reductase beta chain: nrdB (DENG_00459).
2. dADP <=> dATP. ATP + dADP <=> ADP + dATP (R01137, EC 2.7.4.6). Catalysed by nucleoside-diphosphate kinase: ndk (DENG_01169).
3. New starting compound: GDP => dGDP. dGDP + Thioredoxin disulfide + H2O <=> GDP + Thioredoxin (R02019, EC 1.17.4.1). Catalysed by ribonucleoside-diphosphate reductase alpha chain: nrdA; ribonucleoside-diphosphate reductase beta chain: nrdB.
4. dGDP <=> dGTP. ATP + dGDP <=> ADP + dGTP (R01857, EC 2.7.4.6). Catalysed by nucleoside-diphosphate kinase: ndk.
5. New starting compound: CDP => dCDP. dCDP + Thioredoxin disulfide + H2O <=> Thioredoxin + CDP (R02024, EC 1.17.4.1). Catalysed by ribonucleoside-diphosphate reductase alpha chain: nrdA; ribonucleoside-diphosphate reductase beta chain: nrdB.
6. dCDP <=> dCTP. ATP + dCDP <=> ADP + dCTP (R02326, EC 2.7.4.6). Catalysed by nucleoside-diphosphate kinase: ndk.
7. New starting compound: UDP <=> dUDP. dUDP + Thioredoxin disulfide + H2O <=> Thioredoxin + UDP (R02018, EC 1.17.4.1). Catalysed by ribonucleoside-diphosphate reductase alpha chain: nrdA; ribonucleoside-diphosphate reductase beta chain: nrdB.
8. dUDP <=> dUTP. ATP + dUDP <=> ADP + dUTP (R02331, EC 2.7.4.6). Catalysed by nucleoside-diphosphate kinase: ndk.

Pyrimidine deoxyribonucleotide biosynthesis, UDP => dTTP (module M00938, complete in this genome):
1. UDP <=> dUDP. Reaction R02018 (nrdA, nrdB), as in step 7 of module M00053.
2. dUDP <=> dUTP. Reaction R02331 (ndk), as in step 8 of module M00053.
3. dUTP => dUMP. dUTP + H2O <=> dUMP + Diphosphate (R02100, EC 3.6.1.23). Catalysed by dUTP diphosphatase: dut (DENG_00040).
4. dUMP => dTMP. dUMP + 5,10-Methylenetetrahydrofolate <=> Dihydrofolate + dTMP (R02101, EC 2.1.1.45). Catalysed by thymidylate synthase: thyA (DENG_01743).
5. dTMP => dTDP. ATP + dTMP <=> ADP + dTDP (R02094, EC 2.7.4.9). Catalysed by dTMP kinase: tmk (DENG_02708).
6. dTDP <=> dTTP. ATP + dTDP <=> ADP + dTTP (R02093, EC 2.7.4.6). Catalysed by nucleoside-diphosphate kinase: ndk.

Guanine ribonucleotide biosynthesis, IMP => GDP,GTP (module M00050, complete in this genome):
1. IMP => Xanthosine 5'-phosphate. IMP + NAD+ + H2O <=> Xanthosine 5'-phosphate + NADH + H+ (R01130, EC 1.1.1.205). Catalysed by IMP dehydrogenase: guaB (DENG_03183).
2. Xanthosine 5'-phosphate => GMP. ATP + Xanthosine 5'-phosphate + Ammonia <=> AMP + Diphosphate + GMP (R01230, EC 6.3.5.2). Catalysed by GMP synthase (glutamine-hydrolysing): guaA (DENG_00136). Alternatively: ATP + Xanthosine 5'-phosphate + L-Glutamine + H2O <=> AMP + Diphosphate + GMP + L-Glutamate (R01231, EC 6.3.5.2). Catalysed by GMP synthase (glutamine-hydrolysing): guaA.
3. GMP <=> GDP. ATP + GMP <=> ADP + GDP (R00332, EC 2.7.4.8). Catalysed by guanylate kinase: gmk (DENG_02534), gmk (DENG_03014).
4. GDP <=> GTP. ATP + GDP <=> ADP + GTP (R00330, EC 2.7.4.6). Catalysed by nucleoside-diphosphate kinase: ndk.

Pyrimidine ribonucleotide biosynthesis, UMP => UDP/UTP,CDP/CTP (module M00052, complete in this genome):
1. UMP <=> UDP. ATP + UMP <=> ADP + UDP (R00158, EC 2.7.4.22). Catalysed by uridylate kinase: pyrH (DENG_02349).
2. UDP <=> UTP. ATP + UDP <=> ADP + UTP (R00156, EC 2.7.4.6). Catalysed by nucleoside-diphosphate kinase: ndk.
3. UTP => CTP. ATP + UTP + Ammonia <=> ADP + Orthophosphate + CTP (R00571, EC 6.3.4.2). Catalysed by CTP synthase: pyrG (DENG_01286). Alternatively: ATP + UTP + L-Glutamine + H2O <=> ADP + Orthophosphate + CTP + L-Glutamate (R00573, EC 6.3.4.2). Catalysed by CTP synthase: pyrG.
4. CTP <=> CDP. ATP + CDP <=> ADP + CTP (R00570, EC 2.7.4.6). Catalysed by nucleoside-diphosphate kinase: ndk.

Adenine ribonucleotide biosynthesis, IMP => ADP,ATP (module M00049, complete in this genome):
1. IMP => N6-(1,2-Dicarboxyethyl)-AMP. GTP + IMP + L-Aspartate <=> GDP + Orthophosphate + N6-(1,2-Dicarboxyethyl)-AMP (R01135, EC 6.3.4.4). Catalysed by adenylosuccinate synthase: purA (DENG_00014).
2. N6-(1,2-Dicarboxyethyl)-AMP => AMP. N6-(1,2-Dicarboxyethyl)-AMP <=> Fumarate + AMP (R01083, EC 4.3.2.2). Catalysed by adenylosuccinate lyase: purB (DENG_02308).
3. AMP <=> ADP. ATP + AMP <=> 2 ADP (R00127, EC 2.7.4.3). Catalysed by adenylate kinase: adk (DENG_00205).
4. ADP <=> ATP. ATP + NDP <=> ADP + Nucleoside triphosphate (R00331, EC 2.7.4.6). Catalysed by nucleoside-diphosphate kinase: ndk.

Guanine ribonucleotide degradation, GMP => Urate (module M00959, partly present):
1. GMP => Guanosine. Reaction R01227. No gene is listed for this step.
2. Guanosine <=> Guanine. Guanosine + Orthophosphate <=> Guanine + alpha-D-Ribose 1-phosphate (R02147, EC 2.4.2.1). Catalysed by purine-nucleoside phosphorylase: punA (DENG_00162); purine-nucleoside phosphorylase: deoD (DENG_00163).
3. Guanine => Xanthine. Guanine + H2O <=> Xanthine + Ammonia (R01676, EC 3.5.4.3). Catalysed by guanine deaminase: guaD (DENG_02388).
4. Xanthine => Urate. Reaction R02103 or R02107. No gene is listed for this step.

Further reactions:
- Adenosine => Inosine. Adenosine + H2O <=> Inosine + Ammonia (R01560, EC 3.5.4.4). Catalysed by adenosine deaminase: ada (DENG_00141).
- Inosine <=> Hypoxanthine. Inosine + Orthophosphate <=> Hypoxanthine + alpha-D-Ribose 1-phosphate (R01863, EC 2.4.2.1). Catalysed by purine-nucleoside phosphorylase: punA; purine-nucleoside phosphorylase: deoD.
- Adenine <=> AMP. AMP + Diphosphate <=> Adenine + 5-Phospho-alpha-D-ribose 1-diphosphate (R00190, EC 2.4.2.7). Catalysed by adenine phosphoribosyltransferase: apt (DENG_01865).
- Adenine => Hypoxanthine. Adenine + H2O <=> Hypoxanthine + Ammonia (R01244, EC 3.5.4.2). Catalysed by adenine deaminase: ade (DENG_01367).
- Hypoxanthine => IMP. IMP + Diphosphate <=> Hypoxanthine + 5-Phospho-alpha-D-ribose 1-diphosphate (R01132, EC 2.4.2.8). Catalysed by hypoxanthine phosphoribosyltransferase: hprT (DENG_00243).
- GMP => IMP. IMP + Ammonia + NADP+ <=> GMP + NADPH + H+ (R01134, EC 1.7.1.7). Catalysed by GMP reductase: guaC (DENG_02385).
- dGTP => Deoxyguanosine. dGTP + H2O <=> Deoxyguanosine + Triphosphate (R01856, EC 3.1.5.1). Catalysed by dGTPase: dgt (DENG_02116).
- Deoxyguanosine <=> Guanine. Deoxyguanosine + Orthophosphate <=> Guanine + 2-Deoxy-D-ribose 1-phosphate (R01969, EC 2.4.2.1). Catalysed by purine-nucleoside phosphorylase: punA; purine-nucleoside phosphorylase: deoD.
- Guanine => GMP. GMP + Diphosphate <=> Guanine + 5-Phospho-alpha-D-ribose 1-diphosphate (R01229, EC 2.4.2.22, 2.4.2.8). Catalysed by hypoxanthine phosphoribosyltransferase: hprT; xanthine phosphoribosyltransferase: xpt (DENG_02311).
- dGMP <=> dGDP. ATP + dGMP <=> ADP + dGDP (R02090, EC 2.7.4.8). Catalysed by guanylate kinase: gmk.
- Cytosine => Uracil. Cytosine + H2O <=> Uracil + Ammonia (R00974, EC 3.5.4.1). Catalysed by cytosine/creatinine deaminase: codA (DENG_00378).
- Uracil => UMP. UMP + Diphosphate <=> Uracil + 5-Phospho-alpha-D-ribose 1-diphosphate (R00966, EC 2.4.2.9). Catalysed by uracil phosphoribosyltransferase: upp (DENG_02485); pyrimidine operon attenuation protein / uracil phosphoribosyltransferase: pyrR (DENG_01900).
- Uridine => UMP. ATP + Uridine <=> ADP + UMP (R00964, EC 2.7.1.48). Catalysed by uridine kinase: udk (DENG_00869).
- Uridine => UMP. GTP + Uridine <=> GDP + UMP (R00968, EC 2.7.1.48). Catalysed by uridine kinase: udk.
- Uridine <=> Uracil. Uridine + Orthophosphate <=> Uracil + alpha-D-Ribose 1-phosphate (R01876, EC 2.4.2.2). Catalysed by pyrimidine-nucleoside phosphorylase: pdp (DENG_00144).
- Cytidine => CMP. ATP + Cytidine <=> ADP + CMP (R00513, EC 2.7.1.48). Catalysed by uridine kinase: udk.
- CMP <=> CDP. ATP + CMP <=> ADP + CDP (R00512, EC 2.7.4.25). Catalysed by CMP/dCMP kinase: cmk (DENG_01714).
- Cytidine => CMP. GTP + Cytidine <=> GDP + CMP (R00517, EC 2.7.1.48). Catalysed by uridine kinase: udk.
- Cytidine => Uridine. Cytidine + H2O <=> Uridine + Ammonia (R01878, EC 3.5.4.5). Catalysed by cytidine deaminase: cdd (DENG_00146), DENG_00696.
- Cytidine <=> Cytosine. Cytidine + Orthophosphate <=> Cytosine + alpha-D-Ribose 1-phosphate (R02296, EC 2.4.2.2). Catalysed by pyrimidine-nucleoside phosphorylase: pdp.
- dCMP => dUMP. dCMP + H2O <=> dUMP + Ammonia (R01663, EC 3.5.4.12). Catalysed by dCMP deaminase: comEB (DENG_02407).
- dUMP => dUDP. ATP + dUMP <=> ADP + dUDP (R02098, EC 2.7.4.9). Catalysed by dTMP kinase: tmk.
- Deoxyuridine => dUMP. ATP + Deoxyuridine <=> ADP + dUMP (R02099, EC 2.7.1.21). Catalysed by thymidine kinase: tdk (DENG_02491).
- dCMP <=> dCDP. ATP + dCMP <=> ADP + dCDP (R01665, EC 2.7.4.25). Catalysed by CMP/dCMP kinase: cmk.
- Deoxycytidine => Deoxyuridine. Deoxycytidine + H2O <=> Deoxyuridine + Ammonia (R02485, EC 3.5.4.5). Catalysed by cytidine deaminase: cdd, DENG_00696.
- Thymidine => dTMP. ATP + Thymidine <=> ADP + dTMP (R01567, EC 2.7.1.21). Catalysed by thymidine kinase: tdk.
- Thymidine <=> Thymine. Thymidine + Orthophosphate <=> Thymine + 2-Deoxy-D-ribose 1-phosphate (R01570, EC 2.4.2.2). Catalysed by pyrimidine-nucleoside phosphorylase: pdp.
- dTTP => dTMP. dTTP + H2O <=> dTMP + Diphosphate (R11323, EC 3.6.1.-). Catalysed by nucleoside triphosphate pyrophosphatase: maf (DENG_03056).
- Adenosine <=> Adenine. Adenosine + Orthophosphate <=> Adenine + alpha-D-Ribose 1-phosphate (R01561, EC 2.4.2.1). Catalysed by purine-nucleoside phosphorylase: punA; purine-nucleoside phosphorylase: deoD.
- Xanthine => Xanthosine 5'-phosphate. Xanthosine 5'-phosphate + Diphosphate <=> Xanthine + 5-Phospho-alpha-D-ribose 1-diphosphate (R02142, EC 2.4.2.22, 2.4.2.8). Catalysed by hypoxanthine phosphoribosyltransferase: hprT; xanthine phosphoribosyltransferase: xpt.
- Xanthosine <=> Xanthine. Xanthosine + Orthophosphate <=> Xanthine + alpha-D-Ribose 1-phosphate (R02297, EC 2.4.2.1). Catalysed by purine-nucleoside phosphorylase: punA; purine-nucleoside phosphorylase: deoD.
- ATP => dATP. ATP + Formate <=> dATP + CO2 + H2O (R11634, EC 1.1.98.6). Catalysed by ribonucleoside-triphosphate reductase (formate): nrdD (DENG_02696).
- GTP => dGTP. GTP + Formate <=> dGTP + CO2 + H2O (R11633, EC 1.1.98.6). Catalysed by ribonucleoside-triphosphate reductase (formate): nrdD.
- UTP => UMP. UTP + H2O <=> UMP + Diphosphate (R00662, EC 3.6.1.-). Catalysed by nucleoside triphosphate pyrophosphatase: maf.
- UTP => dUTP. UTP + Formate <=> dUTP + CO2 + H2O (R11635, EC 1.1.98.6). Catalysed by ribonucleoside-triphosphate reductase (formate): nrdD.
- CTP => CMP. CTP + H2O <=> CMP + Diphosphate (R00515, EC 3.6.1.-). Catalysed by nucleoside triphosphate pyrophosphatase: maf.
- CTP => dCTP. CTP + Formate <=> dCTP + CO2 + H2O (R11636, EC 1.1.98.6). Catalysed by ribonucleoside-triphosphate reductase (formate): nrdD.
- XTP => Xanthosine 5'-phosphate. XTP + H2O <=> Xanthosine 5'-phosphate + Diphosphate (R02720, EC 3.6.1.66). Catalysed by XTP/dITP diphosphohydrolase: rdgB (DENG_03154).
- dIDP <=> dITP. ATP + dIDP <=> ADP + dITP (R03530, EC 2.7.4.6). Catalysed by nucleoside-diphosphate kinase: ndk.
- dITP => 2'-Deoxyinosine 5'-phosphate. dITP + H2O <=> 2'-Deoxyinosine 5'-phosphate + Diphosphate (R03531, EC 3.6.1.66). Catalysed by XTP/dITP diphosphohydrolase: rdgB.
- Deoxyinosine <=> Hypoxanthine. Deoxyinosine + Orthophosphate <=> Hypoxanthine + 2-Deoxy-D-ribose 1-phosphate (R02748, EC 2.4.2.1). Catalysed by purine-nucleoside phosphorylase: punA; purine-nucleoside phosphorylase: deoD.
- IDP <=> ITP. ATP + IDP <=> ADP + ITP (R00722, EC 2.7.4.6). Catalysed by nucleoside-diphosphate kinase: ndk.
- dAMP <=> dADP. ATP + dAMP <=> ADP + dADP (R01547, EC 2.7.4.3). Catalysed by adenylate kinase: adk.
- Deoxyadenosine => Deoxyinosine. Deoxyadenosine + H2O <=> Deoxyinosine + Ammonia (R02556, EC 3.5.4.4). Catalysed by adenosine deaminase: ada.
- Deoxyadenosine <=> Adenine. Deoxyadenosine + Orthophosphate <=> Adenine + 2-Deoxy-D-ribose 1-phosphate (R02557, EC 2.4.2.1). Catalysed by purine-nucleoside phosphorylase: punA; purine-nucleoside phosphorylase: deoD.

Modules complete in this genome:
- Adenine ribonucleotide biosynthesis, IMP => ADP,ATP (M00049)
- Guanine ribonucleotide biosynthesis, IMP => GDP,GTP (M00050)
- Pyrimidine ribonucleotide biosynthesis, UMP => UDP/UTP,CDP/CTP (M00052)
- Deoxyribonucleotide biosynthesis, ADP/GDP/CDP/UDP => dATP/dGTP/dCTP/dUTP (M00053)
- Pyrimidine deoxyribonucleotide biosynthesis, UDP => dTTP (M00938)
